# Cardiolipin Biosynthesis CL(22:5(7Z,10Z,13Z,16Z,19Z)/14:0/20:3(11Z,14Z,17Z)/20:4(5Z,8Z,11Z,14Z)) (SMP0308585)

Organism: Mus musculus
Category: Metabolite Pathway / Metabolic

## Summary
Cardiolipin (CL) is an important component of the inner mitochondrial membrane where it constitutes about 20% of the total lipid composition. It is essential for the optimal function of numerous enzymes that are involved in mitochondrial energy metabolism (Wikipedia). Cardiolipin biosynthesis occurs mainly in the mitochondria, but there also exists an alternative synthesis route for CDP-diacylglycerol that takes place in the endoplasmic reticulum. This second route may supplement this pathway. All membrane-localized enzymes are coloured dark green in the image. First, dihydroxyacetone phosphate (or glycerone phosphate) from glycolysis is used by the cytosolic enzyme glycerol-3-phosphate dehydrogenase [NAD(+)] to synthesize sn-glycerol 3-phosphate. Second, the mitochondrial outer membrane enzyme glycerol-3-phosphate acyltransferase esterifies an acyl-group to the sn-1 position of sn-glycerol 3-phosphate to form 1-acyl-sn-glycerol 3-phosphate (lysophosphatidic acid or LPA). Third, the enzyme 1-acyl-sn-glycerol-3-phosphate acyltransferase converts LPA into phosphatidic acid (PA or 1,2-diacyl-sn-glycerol 3-phosphate) by esterifying an acyl-group to the sn-2 position of the glycerol backbone. PA is then transferred to the inner mitochondrial membrane to continue cardiolipin synthesis. Fourth, magnesium-dependent phosphatidate cytidylyltransferase catalyzes the conversion of PA into CDP-diacylglycerol. Fifth, CDP-diacylglycerol--glycerol-3-phosphate 3-phosphatidyltransferase synthesizes phosphatidylglycerophosphate (PGP). Sixth, phosphatidylglycerophosphatase and protein-tyrosine phosphatase dephosphorylates PGP to form phosphatidylglycerol (PG). Last, cardiolipin synthase catalyzes the synthesis of cardiolipin by transferring a phosphatidyl group from a second CDP-diacylglycerol to PG. It requires a divalent metal cation cofactor.

## Reactions among these elements
1. Dihydroxyacetone phosphate + NADH => Glycerol 3-phosphate + NAD; catalyst: Glycerol-3-phosphate dehydrogenase [NAD(+)], cytoplasmic (Gpd1)
2. Clupanodonoyl-CoA + Glycerol 3-phosphate => Coenzyme A + LysoPA(22:5(7Z,10Z,13Z,16Z,19Z)/0:0); catalyst: Glycerol-3-phosphate acyltransferase (Gpam)

## Proteins
Glycerol-3-phosphate dehydrogenase [NAD(+)], cytoplasmic (Gpd1, P13707); Glycerol-3-phosphate dehydrogenase [NAD(+)], cytoplasmic (Gpd1, Q5DTS5); 1-Acyl-sn-glycerol-3-phosphate acyltransferase epsilon (Agpat5, Q9D1E8); 1-acyl-sn-glycerol-3-phosphate acyltransferase epsilon (Agpat5, Q8CGN6); Phosphatidate cytidylyltransferase 2 (Cds2, Q99L43); Phosphatidate cytidylyltransferase 2 (Cds2, Q6NSU1); CDP-diacylglycerol--glycerol-3-phosphate 3-phosphatidyltransferase, mitochondrial (Pgs1, Q8BHF7); CDP-diacylglycerol--glycerol-3-phosphate 3-phosphatidyltransferase, mitochondrial (Pgs1, Q8R4R7); Phosphatidylglycerophosphatase and protein-tyrosine phosphatase 1 (Ptpmt1, Q66GT5); Phosphatidylglycerophosphatase and protein-tyrosine phosphatase 1 (Ptpmt1, Q9D622); Glycerol-3-phosphate acyltransferase; Cardiolipin synthase

## Genes in the diagram
Gpam, Crls1

## Metabolites
Clupanodonoyl-CoA; Coenzyme A; Cytidine monophosphate; Cytidine triphosphate; Dihydroxyacetone phosphate; Glycerol 3-phosphate; Hydrogen Ion; LysoPA(22:5(7Z,10Z,13Z,16Z,19Z)/0:0); NAD; NADH; PA(22:5(7Z,10Z,13Z,16Z,19Z)/14:0); PG(16:0/16:0); Phosphate; Pyrophosphate; Tetradecanoyl-CoA ; Water

## References
PMID 3027100, PMID 3755721, PMID 3015943, PMID 1721057, PMID 16682971, PMID 16141072